One subsystem of Model Exported from COBRA Toolbox (hongzhonglu/yeast_GEM_multi_omics_analysis), a genome-scale metabolic model of Saccharomyces cerevisiae S288C: 110 reactions and 25 genes.

reaction | equation | compartment | EC | gene rule | PMID
3-hexaprenyl-4,5-dihydroxybenzoate transport | 3-hexaprenyl-4,5-dihydroxybenzoic acid (s_0212) <-> 3-hexaprenyl-4,5-dihydroxybenzoic acid (s_0213) | cytoplasm | - | - | -
ADP/ATP transporter | ADP (s_0394) + ATP (s_0437) <-> ADP (s_0397) + ATP (s_0434) | cytoplasm | - | PET9 [YBL030C] or AAC3 [YBR085W] or AAC1 [YMR056C] | -
coenzyme A transport | CoA (s_0529) -> CoA (s_0532) | cytoplasm | - | LEU5 [YHR002W] | -
D-lactate transport | (R)-lactate (s_0025) + H+ (s_0794) -> (R)-lactate (s_0027) + H+ (s_0799) | cytoplasm | - | - | -
D-lactate/pyruvate antiport | (R)-lactate (s_0025) + pyruvate (s_1401) <-> (R)-lactate (s_0027) + pyruvate (s_1399) | cytoplasm | - | - | -
iron (II) transport | iron(2+) (s_0924) -> iron(2+) (s_0926) | cytoplasm | - | MRS3 [YJL133W] or MRS4 [YKR052C] | -
isopentenyl diphosphate transport | isopentenyl diphosphate (s_0943) <-> isopentenyl diphosphate (s_0945) | cytoplasm | - | - | -
L-glutamate transport | L-glutamate (s_0991) -> L-glutamate (s_0993) | cytoplasm | - | AGC1 [YPR021C] | -
malate transport | (S)-malate (s_0066) + phosphate (s_1326) -> (S)-malate (s_0068) + phosphate (s_1322) | cytoplasm | - | DIC1 [YLR348C] | -
NAD transport | NAD (s_1198) -> NAD (s_1200) | cytoplasm | - | YEA6 [YEL006W] or YIA6 [YIL006W] | -
NAD transport | dAMP (s_0585) + NAD (s_1198) -> dAMP (s_0584) + NAD (s_1200) | cytoplasm | - | YIA6 [YIL006W] | -
NAD transport | AMP (s_0424) + NAD (s_1198) -> AMP (s_0423) + NAD (s_1200) | cytoplasm | - | YIA6 [YIL006W] | -
NAD transport | dGMP (s_0616) + NAD (s_1198) -> dGMP (s_0615) + NAD (s_1200) | cytoplasm | - | YIA6 [YIL006W] | -
ornithine transport | H+ (s_0794) + ornithine (s_1268) -> H+ (s_0799) + ornithine (s_1266) | cytoplasm | - | ORT1 [YOR130C] | -
oxaloacetate transport | H+ (s_0794) + oxaloacetate (s_1271) -> H+ (s_0799) + oxaloacetate (s_1273) | cytoplasm | - | OAC1 [YKL120W] | -
pentaprenyl diphosphate transport | pentaprenyl diphosphate (s_1311) <-> pentaprenyl diphosphate (s_1313) | cytoplasm | - | - | -
phosphate transport | H+ (s_0794) + phosphate (s_1322) -> H+ (s_0799) + phosphate (s_1326) | cytoplasm | - | PIC2 [YER053C] or MIR1 [YJR077C] | -
succinate transport | phosphate (s_1326) + succinate (s_1458) -> phosphate (s_1322) + succinate (s_1460) | cytoplasm | - | DIC1 [YLR348C] | -
succinate-fumarate transport | fumarate (s_0727) + succinate (s_1458) -> fumarate (s_0725) + succinate (s_1460) | cytoplasm | - | SFC1 [YJR095W] | -
2-dehydro-3-deoxy-D-arabino-heptonate7-phohsphate transport | 7-phospho-2-dehydro-3-deoxy-D-arabino-heptonic acid (s_0349) <-> 7-phospho-2-dehydro-3-deoxy-D-arabino-heptonic acid (s_0350) | cytoplasm | - | - | -
2-dehydropantoate transport | 2-dehydropantoate (s_0149) <-> 2-dehydropantoate (s_0150) | cytoplasm | - | - | -
2-isopropylmalate transport | 2-isopropylmalate (s_0162) <-> 2-isopropylmalate (s_0164) | cytoplasm | - | OAC1 [YKL120W] | -
2-methyl-1-butanol transport | 2-methylbutanol (s_0169) <-> 2-methylbutanol (s_0171) | cytoplasm | - | - | -
2-methylbutanal transport | 2-methylbutanal (s_0166) <-> 2-methylbutanal (s_0168) | cytoplasm | - | - | -
2-methylpropanal transport | isobutyraldehyde (s_0937) <-> isobutyraldehyde (s_0939) | cytoplasm | - | - | -
2-oxobutanoate transporter | 2-oxobutanoate (s_0178) <-> 2-oxobutanoate (s_0179) | cytoplasm | - | AQR1 [YNL065W] or JEN1 [YKL217W] | -
2-phenylethanol transport | 2-phenylethanol (s_0187) <-> 2-phenylethanol (s_0185) | cytoplasm | - | - | -
3-carboxy-4-methyl-2-oxopentanoate transport | (2S)-2-isopropyl-3-oxosuccinate (s_0010) <-> (2S)-2-isopropyl-3-oxosuccinate (s_0011) | cytoplasm | - | - | -
3-methyl-2-oxopentanoate transport | (S)-3-methyl-2-oxopentanoate (s_0056) <-> (S)-3-methyl-2-oxopentanoate (s_0060) | cytoplasm | - | - | -
3-methylbutanal transport | 3-methylbutanal (s_0234) <-> 3-methylbutanal (s_0236) | cytoplasm | - | - | -
3-octaprenyl-4-hydroxybenzoate transport | 3-hexaprenyl-4-hydroxybenzoic acid (s_0215) <-> 3-hexaprenyl-4-hydroxybenzoic acid (s_0216) | cytoplasm | - | - | -
4-aminobenzoate transport | 4-aminobenzoate (s_0271) <-> 4-aminobenzoate (s_0273) | cytoplasm | - | - | -
4-aminobutanal transport | 4-aminobutanal (s_0274) <-> 4-aminobutanal (s_0275) | cytoplasm | - | - | -
4-aminobutyrate transport | gamma-aminobutyrate (s_0734) <-> gamma-aminobutyrate (s_0738) | cytoplasm | - | - | -
4-hydroxy-2-oxoglutarate transport | 4-hydroxy-2-oxoglutarate (s_0282) <-> 4-hydroxy-2-oxoglutarate (s_0283) | cytoplasm | - | - | -
4-hydroxybenzoate transport | 4-hydroxybenzoate (s_0286) <-> 4-hydroxybenzoate (s_0287) | cytoplasm | - | - | -
5-aminolevulinate transport | 5-aminolevulinate (s_0315) <-> 5-aminolevulinate (s_0317) | cytoplasm | - | - | -
acetaldehyde transport | acetaldehyde (s_0361) <-> acetaldehyde (s_0359) | cytoplasm | - | - | -
adenine transport | adenine (s_0383) <-> adenine (s_0385) | cytoplasm | - | - | -
asparagine transport | L-asparagine (s_0969) -> L-asparagine (s_0971) | cytoplasm | - | GNP1 [YDR508C] | -
CO2 transport | CO2 (s_0456) <-> CO2 (s_0460) | cytoplasm | - | - | -
D-erythrose 4-phosphate transport | D-erythrose 4-phosphate (s_0551) <-> D-erythrose 4-phosphate (s_0552) | cytoplasm | - | - | -
dhnpt transport | 7,8-dihydroneopterin (s_0343) <-> 7,8-dihydroneopterin (s_0344) | cytoplasm | - | - | -
dihydrofolate transport | dihydrofolic acid (s_0625) <-> dihydrofolic acid (s_0626) | cytoplasm | - | - | -
dihydropteroate transport | 7,8-dihydropteroate (s_0347) <-> 7,8-dihydropteroate (s_0348) | cytoplasm | - | - | -
dihydroxyacetone phosphate transport | dihydroxyacetone phosphate (s_0632) <-> dihydroxyacetone phosphate (s_0629) | cytoplasm | - | - | -
ethanol transport, mitochondrial | ethanol (s_0680) <-> ethanol (s_0682) | cytoplasm | - | - | -
farnesyl diphosphate transport | farnesyl diphosphate (s_0190) <-> farnesyl diphosphate (s_0191) | cytoplasm | - | - | -
formate transport | formate (s_0724) -> formate (s_0722) | cytoplasm | - | - | -
glycerol-3-phosphate shuttle | glycerol 3-phosphate (s_0767) <-> glycerol 3-phosphate (s_0770) | cytoplasm | - | - | -
glycine transport | L-glycine (s_1003) <-> L-glycine (s_1005) | cytoplasm | - | YMC1 [YPR058W] | -
glycoaldehyde transport | glycolaldehyde (s_0775) <-> glycolaldehyde (s_0777) | cytoplasm | - | - | -
guanine transport | guanine (s_0787) <-> guanine (s_0789) | cytoplasm | - | - | -
guanosine transport | guanosine (s_0790) -> guanosine (s_0792) | cytoplasm | - | - | -
hydroxymethylglutaryl-CoA transport | 3-hydroxy-3-methylglutaryl-CoA (s_0218) <-> 3-hydroxy-3-methylglutaryl-CoA (s_0221) | cytoplasm | - | - | -
indole-3-acetaldehyde transport | indol-3-ylacetaldehyde (s_0850) <-> indol-3-ylacetaldehyde (s_0852) | cytoplasm | - | - | -
indole-3-acetate transport | indole-3-acetate (s_0853) <-> indole-3-acetate (s_0854) | cytoplasm | - | - | -
isoamyl alcohol transport | isoamylol (s_0929) <-> isoamylol (s_0931) | cytoplasm | - | - | -
isobutyl alcohol transport | isobutanol (s_0932) <-> isobutanol (s_0934) | cytoplasm | - | - | -
L-alanine transport | L-alanine (s_0957) -> L-alanine (s_0955) | cytoplasm | - | - | -
L-erythro-4-hydroxyglutamate transport | erythro-4-hydroxy-L-glutamic acid (s_0677) <-> erythro-4-hydroxy-L-glutamic acid (s_0678) | cytoplasm | - | - | -
L-isoleucine transport | L-isoleucine (s_1018) -> L-isoleucine (s_1016) | cytoplasm | - | - | -
L-proline transport | L-proline (s_1035) <-> L-proline (s_1037) | cytoplasm | - | - | -
methionine transport | L-methionine (s_1031) -> L-methionine (s_1029) | cytoplasm | - | GNP1 [YDR508C] | -
NH3 transport | ammonium (s_0419) <-> ammonium (s_0421) | cytoplasm | - | - | -
O2 transport | oxygen (s_1275) <-> oxygen (s_1278) | cytoplasm | - | - | -
panthetheine 4'-phosphate transport | pantetheine 4'-phosphate (s_1307) <-> pantetheine 4'-phosphate (s_1308) | cytoplasm | - | - | -
phenylacetaldehyde transport | phenylacetaldehyde (s_1318) <-> phenylacetaldehyde (s_1320) | cytoplasm | - | - | -
phenylalanine transport | L-phenylalanine (s_1032) -> L-phenylalanine (s_1034) | cytoplasm | - | - | -
protoporphyrinogen IX transport | protoporphyrinogen (s_1384) <-> protoporphyrinogen (s_1385) | cytoplasm | - | - | -
PRPP transport | PRPP (s_1386) <-> PRPP (s_1387) | cytoplasm | - | - | -
pyrophosphate transport | diphosphate (s_0633) <-> diphosphate (s_0636) | cytoplasm | - | - | -
quinolinate transport | quinolinate (s_1403) <-> quinolinate (s_1404) | cytoplasm | - | - | -
riboflavin transport | riboflavin (s_1405) -> riboflavin (s_1407) | cytoplasm | - | - | -
S-adenosyl-L-homocysteine transport | S-adenosyl-L-homocysteine (s_1413) <-> S-adenosyl-L-homocysteine (s_1415) | cytoplasm | - | - | -
serine transport | L-serine (s_1039) <-> L-serine (s_1042) | cytoplasm | - | GNP1 [YDR508C] | -
threonine transport | L-threonine (s_1045) -> L-threonine (s_1047) | cytoplasm | - | GNP1 [YDR508C] | -
tryptophan transport | L-tryptophan (s_1048) -> L-tryptophan (s_1050) | cytoplasm | - | - | -
tryptophol transport | tryptophol (s_1529) <-> tryptophol (s_1531) | cytoplasm | - | - | -
tyrosine transport | L-tyrosine (s_1051) -> L-tyrosine (s_1053) | cytoplasm | - | - | -
valine transport | L-valine (s_1056) <-> L-valine (s_1058) | cytoplasm | - | - | -
water diffusion | H2O (s_0803) <-> H2O (s_0807) | cytoplasm | - | - | -
proton leak | H+ (s_0794) -> H+ (s_0799) | cytoplasm | - | - | -
heme a transport | heme a (s_0811) <-> heme a (s_3714) | cytoplasm | - | - | -
Magnesium transporter MRS2, mitochondrial (RNA-splicing protein MRS2) | Mg(2+) (s_4013) <-> Mg(2+) (s_4014) | cytoplasm | - | MRS2 [YOR334W] or MFM1 [YPL060W] | -
N-acetyl-L-glutamate transport | N-acetyl-L-glutamate (s_4173) <-> N-acetyl-L-glutamate (s_1192) | cytoplasm | - | - | -
nicotinate transport | H+ (s_0794) + nicotinate (s_1219) <-> H+ (s_0799) + nicotinate (s_1221) | cytoplasm | - | - | -
propionyl-CoA transport | ATP + H2O + propionyl-CoA -> ADP + H+ + phosphate + propionyl-CoA | cytoplasm | - | - | -
oleate transport | oleate (s_1260) <-> oleate (s_3677) | cytoplasm | - | - | -
L-glutamine transport | L-glutamine (s_0999) <-> L-glutamine (s_3755) | cytoplasm | - | - | -
O-acetyl-L-serine transport | O-acetyl-L-serine (s_1234) <-> O-acetyl-L-serine (s_3905) | cytoplasm | - | - | -
hydrogen sulfide transport | hydrogen sulfide (s_0841) <-> hydrogen sulfide (s_3906) | cytoplasm | - | - | -
L-cysteinylglycine transport | H+ (s_0794) + L-cysteinylglycine (s_0983) <-> H+ (s_0799) + L-cysteinylglycine (s_3925) | cytoplasm | - | - | -
thiosulfate transport | thiosulfate (s_4113) <-> thiosulfate (s_4010) | cytoplasm | - | - | -
sulphite transport | sulphite (s_1469) <-> sulphite (s_4011) | cytoplasm | - | - | -
ethyl hexanoate transport, mitochondrial | ethyl hexanoate (s_4212) <-> ethyl hexanoate (s_4221) | cytoplasm | - | - | -
ethyl octanoate transport, mitochondrial | ethyl octanoate (s_4214) <-> ethyl octanoate (s_4222) | cytoplasm | - | - | -
ethyl butanoate transport, mitochondrial | ethyl butanoate (s_4216) <-> ethyl butanoate (s_4223) | cytoplasm | - | - | -
hexyl acetate transport, mitochondrial | hexyl acetate (s_4218) -> hexyl acetate (s_4224) | cytoplasm | - | - | -
ethyl decanoate transport, mitochondrial | ethyl decanoate (s_4220) -> ethyl decanoate (s_4225) | cytoplasm | - | - | -
ethyl acetate transport, mitochondrial | ethyl acetate (s_4231) -> ethyl acetate (s_0685) | cytoplasm | - | - | -
1-propyl alcohol transport, mitochondrial | propanol (s_4235) <-> propanol (s_4233) | cytoplasm | - | - | -
methionol transport, mitochondrial | methionol (s_4241) <-> methionol (s_4239) | cytoplasm | - | - | -
tyrosol transport, mitochondrial | tyrosol (s_4247) <-> tyrosol (s_4245) | cytoplasm | - | - | -
ethyl propionate transport, mitochondrial | ethyl propionate (s_4253) <-> ethyl propionate (s_4261) | cytoplasm | - | - | -
polyphosphate transport, c-m | H+ (s_0794) + polyphosphate (s_4018) <-> H+ (s_0799) + polyphosphate (s_4291) | cytoplasm | - | - | -
2-oxoadipate and 2-oxoglutarate transport | 2-oxoadipic acid (s_0177) + 2-oxoglutarate (s_0180) <-> 2-oxoadipic acid (s_0176) + 2-oxoglutarate (s_0182) | cytoplasm | - | ODC2 [YOR222W] or ODC1 [YPL134C] | -
AKG transporter, mitochonrial | 2-oxoglutarate (s_0180) + citrate (s_0524) <-> 2-oxoglutarate (s_0182) + citrate (s_0522) | cytoplasm | - | YHM2 [YMR241W] | -
oxoglutarate/malate exchange | (S)-malate (s_0066) + 2-oxoglutarate (s_0182) -> (S)-malate (s_0068) + 2-oxoglutarate (s_0180) | cytoplasm | - | ODC2 [YOR222W] or ODC1 [YPL134C] | -
citrate transport | citrate (s_0522) + phosphoenolpyruvate (s_1361) <-> citrate (s_0524) + phosphoenolpyruvate (s_1360) | cytoplasm | - | CTP1 [YBR291C] | -

Subsystem: Transport [c, m]